One subsystem of AGORA2 Enterococcus casseliflavus EC10, a genome-scale metabolic model of Enterococcus casseliflavus EC10, version 2.01: 4 reactions and 9 genes.

1. Malonate decarboxylase, EC 4.1.1.89
   Malonate + H+ -> Acetate + CO2  (cytosol)
   Genes: unknown genes and ECAG_RS04510 and ECAG_RS04515 and ECAG_RS04500 and ECAG_RS04505 and unknown gene

2. Trimetaphosphate hydrolase
   H2O + Trimetaphosphate <-> H+ + triphosphate(5-)  (cytosol)
   Genes: P0G38_RS17110

3. triphosphoribosyl-dephospho-CoA synthase
   ATP + Dephospho-CoA + H+ <-> Adenine + 2-(5-triphosphoribosyl)-3-dephospho-CoA  (cytosol)
   Genes: upp or ECAG_RS04845 or ECAG_RS09455

4. Peptide-methionine thioredoxin-disulfide S-oxidoreductase
   H2O + Peptide-L-methionine + Oxidized thioredoxin <-> Peptide-L-methionine (R)-S-oxide + Reduced thioredoxin  (cytosol)
   Genes: ECAG_RS06990

Genes: ECAG_RS04510, ECAG_RS04515, ECAG_RS04500, ECAG_RS04505, P0G38_RS17110, upp, ECAG_RS04845, ECAG_RS09455, ECAG_RS06990

Subsystem: Others